mycolic acid synthesis|Fatty Acid Biosynthesis FASII in an organism or community that the file does not name
Subsystem of TBepimetabat2973Balanced (celawson87/reverseEcology), a genome-scale metabolic model of an organism or community that the file does not name. It holds 65 reactions and 6 genes.

reaction | equation | compartment | EC | gene rule | PMID
10-methyl-3-oxo-undecanoyl-ACP:NADP+ oxidoreductase | H+ + NADPH + 10-methyl-3-oxo-undecanoyl-ACP <-> NADP + 10-methyl-3-hydroxy-undecanoyl-ACP | cytoplasm | 1.1.1.0 | kb|g.236053.CDS.617 or kb|g.236053.CDS.201 or kb|g.236053.CDS.91 or kb|g.236053.CDS.264 | -
10-methyl-trans-undec-2-enoyl-ACP:NAD+ oxidoreductase (A-specific) | H+ + NADH + 10-methyl-trans-undec-2-enoyl-ACP -> NAD + 10-methyl-undecanoyl-ACP | cytoplasm | 1.3.1.0 | kb|g.236053.CDS.158 | -
Hexadecanoyl-[acyl-carrier protein]:malonyl-CoA | NAD + hexadecanoyl-acp -> H+ + NADH + (2E)-Hexadecenoyl-[acp] | cytoplasm | 1.3.1.9, 2.3.1.86 | kb|g.236053.CDS.158 | -
10-methyl-3-oxo-dodecanoyl-ACP:NADP+ oxidoreductase | H+ + NADPH + 10-methyl-3-oxo-dodecanoyl-ACP <-> NADP + 10-methyl-3-hydroxy-dodecanoyl-ACP | cytoplasm | 1.1.1.0 | kb|g.236053.CDS.617 or kb|g.236053.CDS.201 or kb|g.236053.CDS.91 or kb|g.236053.CDS.264 | -
(3R)-3-Hydroxyoctanoyl-[acyl-carrier-protein]:NADP+ oxidoreductase | NADP + (R)-3-Hydroxyoctanoyl-[acyl-carrier protein] <-> H+ + NADPH + 3-oxooctanoyl-acp | cytoplasm | 1.1.1.100, 2.3.1.85, 2.3.1.86 | kb|g.236053.CDS.617 or kb|g.236053.CDS.201 or kb|g.236053.CDS.91 or kb|g.236053.CDS.264 | -
12-methyl-3-oxo-tetra-decanoyl-ACP:NADP+ oxidoreductase | H+ + NADPH + 12-methyl-3-oxo-tetra-decanoyl-ACP <-> NADP + 12-methyl-3-hydroxy-tetra-decanoyl-ACP | cytoplasm | 1.1.1.0 | kb|g.236053.CDS.617 or kb|g.236053.CDS.201 or kb|g.236053.CDS.91 or kb|g.236053.CDS.264 | -
(3R)-3-Hydroxytetradecanoyl-[acyl-carrier-protein]:NADP+ | NADP + HMA <-> H+ + NADPH + 3-oxotetradecanoyl-acp | cytoplasm | 1.1.1.100, 2.3.1.85, 2.3.1.86 | kb|g.236053.CDS.617 or kb|g.236053.CDS.201 or kb|g.236053.CDS.91 or kb|g.236053.CDS.264 | -
12-methyl-trans-tetra-dec-2-enoyl-ACP:NAD+ oxidoreductase (A-specific) | H+ + NADH + 12-methyl-trans-tetra-dec-2-enoyl-ACP -> NAD + 12-methyl-tetra-decanoyl-ACP | cytoplasm | 1.3.1.0 | kb|g.236053.CDS.158 | -
12-methyl-tetra-decanoyl-ACP:[acyl-carrier-protein] transferase | CoA + 12-methyl-tetra-decanoyl-ACP <-> ACP + fa4coa | cytoplasm | 2.3.1.0 | kb|g.236053.CDS.202 | -
2-methylpropionyl-CoA:[acyl-carrier-protein] transferase | ACP + Isobutyryl-CoA <-> CoA + isobutyryl-ACP | cytoplasm | 2.3.1.0 | kb|g.236053.CDS.202 | -
hexadecanoyl-ACP:[acyl-carrier-protein] transferase | CoA + hexadecanoyl-acp <-> ACP + Palmitoyl-CoA | cytoplasm | 2.3.1.2 | kb|g.236053.CDS.202 | -
13-methyl-tetra-decanoyl-ACP:[acyl-carrier-protein] transferase | CoA + 13-methyl-tetra-decanoyl-ACP <-> ACP + fa3coa | cytoplasm | 2.3.1.0 | kb|g.236053.CDS.202 | -
malonyl-ACP:[acyl-carrier-protein] transferase | ACP + Malonyl-CoA <-> CoA + Malonyl-acyl-carrierprotein- | cytoplasm | 2.3.1.0, 2.3.1.39, 2.3.1.85, 2.3.1.86 | kb|g.236053.CDS.202 | -
14-methyl-hexa-decanoyl-ACP:[acyl-carrier-protein] transferase | CoA + 14-methyl-hexa-decanoyl-ACP <-> ACP + fa12coa | cytoplasm | 2.3.1.0 | kb|g.236053.CDS.202 | -
stearyl-ACP:[acyl-carrier-protein] transferase | CoA + Octodecanoyl-ACP <-> ACP + strcoa | cytoplasm | 2.3.1.3 | kb|g.236053.CDS.202 | -
3-methylbutanoyl-CoA:[acyl-carrier-protein] transferase | ACP + Isovaleryl-CoA <-> CoA + isovaleryl-ACP | cytoplasm | 2.3.1.0 | kb|g.236053.CDS.202 | -
14-methyl-pentadecanoyl-ACP:[acyl-carrier-protein] transferase | CoA + 14-methyl-pentadecanoyl-ACP <-> ACP + fa6coa | cytoplasm | 2.3.1.0 | kb|g.236053.CDS.202 | -
12-methyl-tridecanoyl-ACP:[acyl-carrier-protein] transferase | CoA + 12-methyl-tridecanoyl-ACP <-> ACP + fa1coa | cytoplasm | 2.3.1.0 | kb|g.236053.CDS.202 | -
2-methylbutanoyl-CoA:[acyl-carrier-protein] transferase | ACP + 2-Methylbutyryl-CoA <-> CoA + 2-methylbutyryl-ACP | cytoplasm | 2.3.1.0 | kb|g.236053.CDS.202 | -
tetradecanoyl-ACP:[acyl-carrier-protein] transferase | CoA + Myristoyl-ACP <-> ACP + Myristoyl-CoA | cytoplasm | 2.3.1.1 | kb|g.236053.CDS.202 | -
15-methyl-hexa-decanoyl-ACP:[acyl-carrier-protein] transferase | CoA + 15-methyl-hexa-decanoyl-ACP <-> ACP + fa11coa | cytoplasm | 2.3.1.0 | kb|g.236053.CDS.202 | -
Dodecanoyl-[acyl-carrier protein]:malonyl-CoA | NAD + Dodecanoyl-ACP -> H+ + NADH + (2E)-Dodecenoyl-[acp] | cytoplasm | 1.3.1.9, 2.3.1.86 | kb|g.236053.CDS.158 | -
trans-Octodec-2-enoyl-ACP:NAD+ oxidoreductase (A-specific) | H+ + NADH + trans-Octodec-2-enoyl-ACP -> NAD + Octodecanoyl-ACP | cytoplasm | 1.3.1.0 | kb|g.236053.CDS.158 | -
Butyryl-[acyl-carrier protein]:malonyl-CoA | NAD + Butyryl-ACP -> H+ + NADH + But-2-enoyl-[acyl-carrier protein] | cytoplasm | 1.3.1.9, 2.3.1.86 | kb|g.236053.CDS.158 | -
(3R)-3-Hydroxyhexanoyl-[acyl-carrier-protein]:NADP+ oxidoreductase | NADP + D-3-Hydroxyhexanoyl-[acp] <-> H+ + NADPH + 3-Oxohexanoyl-[acp] | cytoplasm | 1.1.1.100, 2.3.1.85, 2.3.1.86 | kb|g.236053.CDS.617 or kb|g.236053.CDS.201 or kb|g.236053.CDS.91 or kb|g.236053.CDS.264 | -
5-methyl-3-oxo-hexanoyl-ACP:NADP+ oxidoreductase | H+ + NADPH + 5-methyl-3-oxo-hexanoyl-ACP <-> NADP + 5-methyl-3-hydroxy-hexanoyl-ACP | cytoplasm | 1.1.1.0 | kb|g.236053.CDS.617 or kb|g.236053.CDS.201 or kb|g.236053.CDS.91 or kb|g.236053.CDS.264 | -
13-methyl-trans-tetra-dec-2-enoyl-ACP:NAD+ oxidoreductase (A-specific) | H+ + NADH + 13-methyl-trans-tetra-dec-2-enoyl-ACP -> NAD + 13-methyl-tetra-decanoyl-ACP | cytoplasm | 1.3.1.0 | kb|g.236053.CDS.158 | -
6-methyl-trans-oct-2-enoyl-ACP:NAD+ oxidoreductase (A-specific) | H+ + NADH + 6-methyl-trans-oct-2-enoyl-ACP -> NAD + 6-methyl-octanoyl-ACP | cytoplasm | 1.3.1.0 | kb|g.236053.CDS.158 | -
10-methyl-trans-dodec-2-enoyl-ACP:NAD+ oxidoreductase (A-specific) | H+ + NADH + 10-methyl-trans-dodec-2-enoyl-ACP -> NAD + 10-methyl-dodecanoyl-ACP | cytoplasm | 1.3.1.0 | kb|g.236053.CDS.158 | -
11-methyl-3-oxo-dodecanoyl-ACP:NADP+ oxidoreductase | H+ + NADPH + 11-methyl-3-oxo-dodecanoyl-ACP <-> NADP + 11-methyl-3-hydroxy-dodecanoyl-ACP | cytoplasm | 1.1.1.0 | kb|g.236053.CDS.617 or kb|g.236053.CDS.201 or kb|g.236053.CDS.91 or kb|g.236053.CDS.264 | -
(3R)-3-Hydroxydodecanoyl-[acyl-carrier-protein]:NADP+ oxidoreductase | NADP + D-3-Hydroxydodecanoyl-[acp] <-> H+ + NADPH + 3-oxododecanoyl-acp | cytoplasm | 1.1.1.100, 2.3.1.85, 2.3.1.86 | kb|g.236053.CDS.617 or kb|g.236053.CDS.201 or kb|g.236053.CDS.91 or kb|g.236053.CDS.264 | -
3-Hydroxyoctodecanoyl-ACP:NADP+ oxidoreductase | H+ + NADPH + 3-Oxooctodecanoyl-ACP <-> NADP + 3-Hydroxyoctodecanoyl-ACP | cytoplasm | 1.1.1.0 | kb|g.236053.CDS.617 or kb|g.236053.CDS.201 or kb|g.236053.CDS.91 or kb|g.236053.CDS.264 | -
8-methyl-3-oxo-decanoyl-ACP:NADP+ oxidoreductase | H+ + NADPH + 8-methyl-3-oxo-decanoyl-ACP <-> NADP + 8-methyl-3-hydroxy-decanoyl-ACP | cytoplasm | 1.1.1.0 | kb|g.236053.CDS.617 or kb|g.236053.CDS.201 or kb|g.236053.CDS.91 or kb|g.236053.CDS.264 | -
8-methyl-3-oxo-nonanoyl-ACP:NADP+ oxidoreductase | H+ + NADPH + 8-methyl-3-oxo-nonanoyl-ACP <-> NADP + 8-methyl-3-hydroxy-nonanoyl-ACP | cytoplasm | 1.1.1.0 | kb|g.236053.CDS.617 or kb|g.236053.CDS.201 or kb|g.236053.CDS.91 or kb|g.236053.CDS.264 | -
9-methyl-3-oxo-decanoyl-ACP:NADP+ oxidoreductase | H+ + NADPH + 9-methyl-3-oxo-decanoyl-ACP <-> NADP + 9-methyl-3-hydroxy-decanoyl-ACP | cytoplasm | 1.1.1.0 | kb|g.236053.CDS.617 or kb|g.236053.CDS.201 or kb|g.236053.CDS.91 or kb|g.236053.CDS.264 | -
7-methyl-trans-oct-2-enoyl-ACP:NAD+ oxidoreductase (A-specific) | H+ + NADH + 7-methyl-trans-oct-2-enoyl-ACP -> NAD + 7-methyl-octanoyl-ACP | cytoplasm | 1.3.1.0 | kb|g.236053.CDS.158 | -
15-methyl-trans-hexa-dec-2-enoyl-ACP:NAD+ oxidoreductase (A-specific) | H+ + NADH + 15-methyl-trans-hexa-dec-2-enoyl-ACP -> NAD + 15-methyl-hexa-decanoyl-ACP | cytoplasm | 1.3.1.0 | kb|g.236053.CDS.158 | -
4-methyl-trans-hex-2-enoyl-ACP:NAD+ oxidoreductase (A-specific) | H+ + NADH + 4-methyl-trans-hex-2-enoyl-ACP -> NAD + 4-methyl-hexanoyl-ACP | cytoplasm | 1.3.1.0 | kb|g.236053.CDS.158 | -
(3R)-3-Hydroxypalmitoyl-[acyl-carrier-protein]:NADP+ oxidoreductase | NADP + R-3-hydroxypalmitoyl-acyl-carrierprotein- <-> H+ + NADPH + 3-oxohexadecanoyl-acp | cytoplasm | 1.1.1.100, 2.3.1.85, 2.3.1.86 | kb|g.236053.CDS.617 or kb|g.236053.CDS.201 or kb|g.236053.CDS.91 or kb|g.236053.CDS.264 | -
Octanoyl-[acyl-carrier protein]:malonyl-CoA | NAD + Octanoyl-ACP -> H+ + NADH + (2E)-Octenoyl-[acp] | cytoplasm | 1.3.1.9, 2.3.1.86 | kb|g.236053.CDS.158 | -
12-methyl-trans-tridec-2-enoyl-ACP:NAD+ oxidoreductase (A-specific) | H+ + NADH + 12-methyl-trans-tridec-2-enoyl-ACP -> NAD + 12-methyl-tridecanoyl-ACP | cytoplasm | 1.3.1.0 | kb|g.236053.CDS.158 | -
Tetradecanoyl-[acyl-carrier protein]:malonyl-CoA | NAD + Myristoyl-ACP -> H+ + NADH + (2E)-Tetradecenoyl-[acp] | cytoplasm | 1.3.1.9, 2.3.1.86 | kb|g.236053.CDS.158 | -
9-methyl-trans-dec-2-enoyl-ACP:NAD+ oxidoreductase (A-specific) | H+ + NADH + 9-methyl-trans-dec-2-enoyl-ACP -> NAD + 9-methyl-decanoyl-ACP | cytoplasm | 1.3.1.0 | kb|g.236053.CDS.158 | -
12-methyl-3-oxo-tridecanoyl-ACP:NADP+ oxidoreductase | H+ + NADPH + 12-methyl-3-oxo-tridecanoyl-ACP <-> NADP + 12-methyl-3-hydroxy-tridecanoyl-ACP | cytoplasm | 1.1.1.0 | kb|g.236053.CDS.617 or kb|g.236053.CDS.201 or kb|g.236053.CDS.91 or kb|g.236053.CDS.264 | -
6-methyl-3-oxo-octanoyl-ACP:NADP+ oxidoreductase | H+ + NADPH + 6-methyl-3-oxo-octanoyl-ACP <-> NADP + 6-methyl-3-hydroxy-octanoyl-ACP | cytoplasm | 1.1.1.0 | kb|g.236053.CDS.617 or kb|g.236053.CDS.201 or kb|g.236053.CDS.91 or kb|g.236053.CDS.264 | -
14-methyl-3-oxo-pentadecanoyl-ACP:NADP+ oxidoreductase | H+ + NADPH + 14-methyl-3-oxo-pentadecanoyl-ACP <-> NADP + 14-methyl-3-hydroxy-pentadecanoyl-ACP | cytoplasm | 1.1.1.0 | kb|g.236053.CDS.617 or kb|g.236053.CDS.201 or kb|g.236053.CDS.91 or kb|g.236053.CDS.264 | -
4-methyl-trans-pent-2-enoyl-ACP:NAD+ oxidoreductase (A-specific) | H+ + NADH + 4-methyl-trans-pent-2-enoyl-ACP -> NAD + 4-methyl-pentanoyl-ACP | cytoplasm | 1.3.1.0 | kb|g.236053.CDS.158 | -
6-methyl-trans-hept-2-enoyl-ACP:NAD+ oxidoreductase (A-specific) | H+ + NADH + 6-methyl-trans-hept-2-enoyl-ACP -> NAD + 6-methyl-heptanoyl-ACP | cytoplasm | 1.3.1.0 | kb|g.236053.CDS.158 | -
8-methyl-trans-dec-2-enoyl-ACP:NAD+ oxidoreductase (A-specific) | H+ + NADH + 8-methyl-trans-dec-2-enoyl-ACP -> NAD + 8-methyl-decanoyl-ACP | cytoplasm | 1.3.1.0 | kb|g.236053.CDS.158 | -
4-methyl-3-oxo-pentanoyl-ACP:NADP+ oxidoreductase | H+ + NADPH + 4-methyl-3-oxo-pentanoyl-ACP <-> NADP + 4-methyl-3-hydroxy-pentanoyl-ACP | cytoplasm | 1.1.1.0 | kb|g.236053.CDS.617 or kb|g.236053.CDS.201 or kb|g.236053.CDS.91 or kb|g.236053.CDS.264 | -
Hexanoyl-[acyl-carrier protein]:malonyl-CoA | NAD + Hexanoyl-ACP -> H+ + NADH + (2E)-Hexenoyl-[acp] | cytoplasm | 1.3.1.9, 2.3.1.86 | kb|g.236053.CDS.158 | -
5-methyl-trans-hex-2-enoyl-ACP:NAD+ oxidoreductase (A-specific) | H+ + NADH + 5-methyl-trans-hex-2-enoyl-ACP -> NAD + 5-methyl-hexanoyl-ACP | cytoplasm | 1.3.1.0 | kb|g.236053.CDS.158 | -
(3R)-3-Hydroxybutanoyl-[acyl-carrier protein]:NADP+ oxidoreductase | NADP + (R)-3-Hydroxybutanoyl-[acyl-carrier protein] <-> H+ + NADPH + Acetoacetyl-ACP | cytoplasm | 1.1.1.100, 2.3.1.85, 2.3.1.86 | kb|g.236053.CDS.617 or kb|g.236053.CDS.201 or kb|g.236053.CDS.91 or kb|g.236053.CDS.264 | -
13-methyl-3-oxo-tetra-decanoyl-ACP:NADP+ oxidoreductase | H+ + NADPH + 13-methyl-3-oxo-tetra-decanoyl-ACP <-> NADP + 13-methyl-3-hydroxy-tetra-decanoyl-ACP | cytoplasm | 1.1.1.0 | kb|g.236053.CDS.617 or kb|g.236053.CDS.201 or kb|g.236053.CDS.91 or kb|g.236053.CDS.264 | -
(3R)-3-Hydroxydecanoyl-[acyl-carrier-protein]:NADP+ oxidoreductase | NADP + (R)-3-Hydroxydecanoyl-[acyl-carrier protein] <-> H+ + NADPH + 3-oxodecanoyl-acp | cytoplasm | 1.1.1.100, 2.3.1.85, 2.3.1.86 | kb|g.236053.CDS.617 or kb|g.236053.CDS.201 or kb|g.236053.CDS.91 or kb|g.236053.CDS.264 | -
11-methyl-trans-dodec-2-enoyl-ACP:NAD+ oxidoreductase (A-specific) | H+ + NADH + 11-methyl-trans-dodec-2-enoyl-ACP -> NAD + 11-methyl-dodecanoyl-ACP | cytoplasm | 1.3.1.0 | kb|g.236053.CDS.158 | -
8-methyl-trans-non-2-enoyl-ACP:NAD+ oxidoreductase (A-specific) | H+ + NADH + 8-methyl-trans-non-2-enoyl-ACP -> NAD + 8-methyl-nonanoyl-ACP | cytoplasm | 1.3.1.0 | kb|g.236053.CDS.158 | -
4-methyl-3-oxo-hexanoyl-ACP:NADP+ oxidoreductase | H+ + NADPH + 4-methyl-3-oxo-hexanoyl-ACP <-> NADP + 4-methyl-3-hydroxy-hexanoyl-ACP | cytoplasm | 1.1.1.0 | kb|g.236053.CDS.617 or kb|g.236053.CDS.201 or kb|g.236053.CDS.91 or kb|g.236053.CDS.264 | -
14-methyl-trans-hexa-dec-2-enoyl-ACP:NAD+ oxidoreductase (A-specific) | H+ + NADH + 14-methyl-trans-hexa-dec-2-enoyl-ACP -> NAD + 14-methyl-hexa-decanoyl-ACP | cytoplasm | 1.3.1.0 | kb|g.236053.CDS.158 | -
6-methyl-3-oxo-heptanoyl-ACP:NADP+ oxidoreductase | H+ + NADPH + 6-methyl-3-oxo-heptanoyl-ACP <-> NADP + 6-methyl-3-hydroxy-heptanoyl-ACP | cytoplasm | 1.1.1.0 | kb|g.236053.CDS.617 or kb|g.236053.CDS.201 or kb|g.236053.CDS.91 or kb|g.236053.CDS.264 | -
15-methyl-3-oxo-hexa-decanoyl-ACP:NADP+ oxidoreductase | H+ + NADPH + 15-methyl-3-oxo-hexa-decanoyl-ACP <-> NADP + 15-methyl-3-hydroxy-hexa-decanoyl-ACP | cytoplasm | 1.1.1.0 | kb|g.236053.CDS.617 or kb|g.236053.CDS.201 or kb|g.236053.CDS.91 or kb|g.236053.CDS.264 | -
Decanoyl-[acyl-carrier protein]:malonyl-CoA | NAD + Decanoyl-ACP -> H+ + NADH + (2E)-Decenoyl-[acp] | cytoplasm | 1.3.1.9, 2.3.1.86 | kb|g.236053.CDS.158 | -
14-methyl-trans-pentadec-2-enoyl-ACP:NAD+ oxidoreductase (A-specific) | H+ + NADH + 14-methyl-trans-pentadec-2-enoyl-ACP -> NAD + 14-methyl-pentadecanoyl-ACP | cytoplasm | 1.3.1.0 | kb|g.236053.CDS.158 | -
7-methyl-3-oxo-octanoyl-ACP:NADP+ oxidoreductase | H+ + NADPH + 7-methyl-3-oxo-octanoyl-ACP <-> NADP + 7-methyl-3-hydroxy-octanoyl-ACP | cytoplasm | 1.1.1.0 | kb|g.236053.CDS.617 or kb|g.236053.CDS.201 or kb|g.236053.CDS.91 or kb|g.236053.CDS.264 | -
14-methyl-3-oxo-hexa-decanoyl-ACP:NADP+ oxidoreductase | H+ + NADPH + 14-methyl-3-oxo-hexa-decanoyl-ACP <-> NADP + 14-methyl-3-hydroxy-hexa-decanoyl-ACP | cytoplasm | 1.1.1.0 | kb|g.236053.CDS.617 or kb|g.236053.CDS.201 or kb|g.236053.CDS.91 or kb|g.236053.CDS.264 | -